CP038001 (sDiegoMart/coralme): Porphyrin and chlorophyll metabolism
Organism: an organism or community that the file does not name
6 reactions and 6 genes.
The model file names no subsystems; reactions are grouped by the subsystem or pathway that their identifiers have in BiGG, VMH, KEGG or MetaCyc, so a group may be only a fragment of its pathway.

reaction | equation | compartment | EC | gene rule | PMID
Precorrin-6A reductase | H+ + NADPH + Precorrin 6A => NADP+ + Precorrin 6B | cytosol | 1.3.1.54, 1.3.1.106 | G_PA14_26460 | -
Precorrin-6Y C5,15-methyltransferase (decarboxylating) | 2 S-Adenosyl-L-methionine + Precorrin 6B => 2 H+ + CO2 + 2 S-Adenosyl-L-homocysteine + Precorrin 8 | cytosol | 2.1.1.132 | G_PA14_26480 | -
Precorrin-3B C17-methyltransferase | S-Adenosyl-L-methionine + Precorrin 3B => 3 H+ + S-Adenosyl-L-homocysteine + Precorrin 4 | cytosol | 2.1.1.131, 3.7.1.12 | G_PA14_26530 | -
Precorrin-4 C11-methyltransferase | S-Adenosyl-L-methionine + Precorrin 4 => H+ + S-Adenosyl-L-homocysteine + Precorrin 5 | cytosol | 2.1.1.133, 2.1.1.271 | G_PA14_25920 | -
Precorrin-2 C20-methyltransferase | S-Adenosyl-L-methionine + Dihydrosirohydrochlorin => H+ + S-Adenosyl-L-homocysteine + Precorrin 3 A | cytosol | 2.1.1.130, 2.1.1.151 | G_PA14_26510 | -
Cob(I)yrinic acid a,c-diamide adenosyltransferase | ATP + H+ + Cob(I)yrinate a,c diamide => Inorganic triphosphate + Adenosyl cobyrinate diamide | cytosol | 2.5.1.17 | G_PA14_47790 | -

Genes: G_PA14_26480, G_PA14_26460, G_PA14_25920, G_PA14_26530, G_PA14_26510, G_PA14_47790